One subsystem of Desulfovibrio sp. 3_1_syn3 (cgj-tang/MAMBO_MCMC_run), a genome-scale metabolic model of Desulfovibrio sp.: 11 reactions and 11 genes.
The model file names no subsystems; reactions are grouped by the subsystem or pathway that their identifiers have in BiGG, VMH, KEGG or MetaCyc, so a group may be only a fragment of its pathway.

reaction | equation | compartment | EC | gene rule | PMID
L-2-amino-3-oxobutanoate decarboxylation (spontaneous) | L-2-amino-3-oxobutanoic acid + proton => ammonioacetone + carbon dioxide | cytosol | 1.1.1.381 | - | -
diaminopimelate epimerase | LL-2,6-Diaminoheptanedioate <=> meso-2,6-Diaminoheptanedioate | cytosol | 5.1.1.7 | 457398.5.peg.1642 or 457398.5.peg.9 | -
diaminopimelate decarboxylase | meso-2,6-Diaminoheptanedioate + proton => carbon dioxide + L-lysinium(1+) | cytosol | 4.1.1.20 | 457398.5.peg.2234 | -
Lysine 2,3-aminomutase (EC 5.4.3.2) | L-lysinium(1+) <=> (3S)-3,6-Diaminohexanoate | cytosol | 5.4.3.2 | 0000000.0.peg.2927 | -
lysine decarboxylase | proton + L-lysinium(1+) => 1,5-Diaminopentane + carbon dioxide | cytosol | 4.1.1.18 | 0000000.0.peg.1853 | -
homoserine dehydrogenase (NADPH) | L-homoserine + Nicotinamide adenine dinucleotide phosphate <=> L-Aspartate 4-semialdehyde + proton + Nicotinamide adenine dinucleotide phosphate - reduced | cytosol | 1.1.1.3 | 457398.5.peg.813 | -
aspartate-semialdehyde dehydrogenase | L-Aspartate 4-semialdehyde + Nicotinamide adenine dinucleotide phosphate + hydrogenphosphate <=> 4-Phospho-L-aspartate + proton + Nicotinamide adenine dinucleotide phosphate - reduced | cytosol | 1.2.1.11 | 457398.5.peg.877 | -
dihydrodipicolinate synthase | L-Aspartate 4-semialdehyde + pyruvate => 2,3-Dihydrodipicolinate + 2 Water + proton | cytosol | 4.3.3.7 | 457398.5.peg.2428 | -
dihydrodipicolinate reductase (NADPH) | 2,3-Dihydrodipicolinate + proton + Nicotinamide adenine dinucleotide phosphate - reduced => Nicotinamide adenine dinucleotide phosphate + 2,3,4,5-Tetrahydrodipicolinate | cytosol | 1.3.1.26 | 457398.5.peg.1465 | -
homoserine kinase | ATP + L-homoserine => ADP + proton + O-phosphonato-L-homoserine(2-) | cytosol | 2.7.1.39 | 457398.5.peg.1495 | -
threonine synthase | Water + O-phosphonato-L-homoserine(2-) => hydrogenphosphate + L-threonine | cytosol | 4.2.3.1 | 457398.5.peg.790 | -

Subsystem: Threonine and Lysine Metabolism